Genome-scale model of Yarrowia lipolytica W29 (yhong075-sketch/iyali26_gem): Steroid biosynthesis
Organism: Yarrowia lipolytica
41 reactions and 21 genes.

1. acyl-CoA:sterol acyltransferase (oleoyl-CoA:episterol), ER membrane, EC 2.3.1.26
   oleoyl-CoA + episterol <-> CoA + episteryl oleate  (endosomal membrane)
   Genes: YALI1_F09747g [YALI1F09747g]
   Rhea 41480, 41481; MetaNetX MNXR168010

2. acyl-CoA:sterol acyltransferase (oleoyl-CoA:ergosterol), ER membrane, EC 2.3.1.26
   oleoyl-CoA + ergosterol <-> CoA + ergosteryl oleate  (endosomal membrane)
   Genes: YALI1_F09747g [YALI1F09747g]

3. acyl-CoA:sterol acyltransferase (oleoyl-CoA:fecosterol), ER membrane, EC 2.3.1.26
   oleoyl-CoA + fecosterol <-> CoA + fecosteryl oleate  (endosomal membrane)
   Genes: YALI1_F09747g [YALI1F09747g]

4. acyl-CoA:sterol acyltransferase (oleoyl-CoA:lanosterol), ER membrane, EC 2.3.1.26
   oleoyl-CoA + lanosterol <-> CoA + lanosteryl oleate  (endosomal membrane)
   Genes: YALI1_F09747g [YALI1F09747g]
   MetaNetX MNXR119159

5. acyl-CoA:sterol acyltransferase (oleoyl-CoA:zymosterol), ER membrane, EC 2.3.1.26
   oleoyl-CoA + zymosterol <-> CoA + zymosteryl oleate  (endosomal membrane)
   Genes: YALI1_F09747g [YALI1F09747g]
   Rhea 41476, 41477; MetaNetX MNXR168009

6. acyl-CoA:sterol acyltransferase (palmitoleoyl-CoA:episterol), ER membrane, EC 2.3.1.26
   episterol + palmitoleoyl-CoA <-> CoA + episteryl palmitoleate  (endosomal membrane)
   Genes: YALI1_F09747g [YALI1F09747g]
   Rhea 41480, 41481; MetaNetX MNXR168010

7. acyl-CoA:sterol acyltransferase (palmitoleoyl-CoA:ergosterol), ER membrane, EC 2.3.1.26
   ergosterol + palmitoleoyl-CoA <-> CoA + ergosteryl palmitoleate  (endosomal membrane)
   Genes: YALI1_F09747g [YALI1F09747g]

8. acyl-CoA:sterol acyltransferase (palmitoleoyl-CoA:fecosterol), ER membrane, EC 2.3.1.26
   fecosterol + palmitoleoyl-CoA <-> CoA + fecosteryl palmitoleate  (endosomal membrane)
   Genes: YALI1_F09747g [YALI1F09747g]

9. acyl-CoA:sterol acyltransferase (palmitoleoyl-CoA:lanosterol), ER membrane, EC 2.3.1.26
   lanosterol + palmitoleoyl-CoA <-> CoA + lanosteryl palmitoleate  (endosomal membrane)
   Genes: YALI1_F09747g [YALI1F09747g]
   MetaNetX MNXR119159

10. acyl-CoA:sterol acyltransferase (palmitoleoyl-CoA:zymosterol), ER membrane, EC 2.3.1.26
   zymosterol + palmitoleoyl-CoA <-> CoA + zymosteryl palmitoleate  (endosomal membrane)
   Genes: YALI1_F09747g [YALI1F09747g]
   Rhea 41476, 41477; MetaNetX MNXR168009

11. C-s24 sterol reductase, EC 1.3.1.71
   H+_p+1 + NADPH + ergosta-5,7,22,24(28)-tetraen-3beta-ol -> NADP(+)_C21H28N7O17P3 + ergosterol  (endoplasmic reticulum)
   Genes: YALI1_D24361g [YALI1D24361g]
   Rhea 18501, 18502; KEGG R05641; MetaNetX MNXR96407

12. lanosterol synthase, EC 5.4.99.7, 5.4.99.-
   (S)-2,3-epoxysqualene -> lanosterol  (cytoplasm)
   Genes: YALI1_F06787g [YALI1F06787g]
   Rhea 14621, 14622; KEGG R03199; MetaNetX MNXR145451

13. cytochrome P450 lanosterol 14-alpha-demethylase (NADP), EC 1.14.13.70, 1.14.14.154, 1.6.2.2, 1.6.2.4
   3 H+_p+1 + 3 NADPH + 3 oxygen + lanosterol -> 4 H2O + formate + 3 NADP(+)_C21H28N7O17P3 + 4,4-dimethyl-5alpha-cholesta-8,14,24-trien-3beta-ol  (cytoplasm)
   Genes: YALI1_D05474g [YALI1D05474g] and YALI1_B07094g [YALI1B07094g] and (COBRAProtein214 [YALI1D14199g] or COBRAProtein213 [YALI1D06380g]) and YALI1_D15063g [YALI1D15063g]
   MetaNetX MNXR145449

14. C-14 sterol reductase, EC 1.3.1.70
   H+_p+1 + NADPH + 4,4-dimethyl-5alpha-cholesta-8,14,24-trien-3beta-ol -> NADP(+)_C21H28N7O17P3 + 14-demethyllanosterol  (cytoplasm)
   Genes: COBRAProtein211 [YALI1B30181g]
   Rhea 18561, 18562; KEGG R05639; MetaNetX MNXR149263

15. C-4 sterol methyl oxidase (4,4-dimethylzymosterol), EC 1.14.13.72
   3 H+_p+1 + 3 NADPH + 3 oxygen + 14-demethyllanosterol -> 4 H2O + 3 NADP(+)_C21H28N7O17P3 + 4beta-methylzymosterol-4alpha-carboxylic acid  (cytoplasm)
   Genes: YALI1_F14958g [YALI1F14958g]
   MetaNetX MNXR149953

16. C-3 sterol dehydrogenase (4-methylzymosterol), EC 1.1.1.170
   NADP(+)_C21H28N7O17P3 + 4beta-methylzymosterol-4alpha-carboxylic acid -> H+_p+1 + NADPH + CO2 + 3-dehydro-4-methylzymosterol  (cytoplasm)
   Genes: YALI1_C30514g [YALI1C30514g]
   Rhea 47160, 47161; MetaNetX MNXR95038

17. C-22 sterol desaturase (NADP), EC 1.14.19.41, 1.6.2.2
   H+_p+1 + NADPH + oxygen + ergosta-5,7,24(28)-trien-3beta-ol -> 2 H2O + NADP(+)_C21H28N7O17P3 + ergosta-5,7,22,24(28)-tetraen-3beta-ol  (cytoplasm)
   Genes: (COBRAProtein214 [YALI1D14199g] or COBRAProtein213 [YALI1D06380g]) and YALI1_A18344g [YALI1A18344g] and YALI1_D15063g [YALI1D15063g]
   Rhea 33467, 33468; KEGG R07506; MetaNetX MNXR149950

18. C-3 sterol dehydrogenase, EC 1.1.1.170
   NADP(+)_C21H28N7O17P3 + zymosterol intermediate 1c -> H+_p+1 + NADPH + CO2 + zymosterol intermediate 2  (cytoplasm)
   Genes: YALI1_C30514g [YALI1C30514g]
   Rhea 47160, 47161; MetaNetX MNXR153123

19. C-3 sterol keto reductase (4-methylzymosterol), EC 1.1.1.270
   H+_p+1 + NADPH + 3-dehydro-4-methylzymosterol -> NADP(+)_C21H28N7O17P3 + 4alpha-methylzymosterol  (cytoplasm)
   Genes: COBRAProtein217 [YALI1B22820g]
   MetaNetX MNXR117207

20. C-4 methyl sterol oxidase, EC 1.14.13.72
   H+_p+1 + NADPH + oxygen + 4alpha-methylzymosterol -> H2O + NADP(+)_C21H28N7O17P3 + zymosterol intermediate 1a  (cytoplasm)
   Genes: YALI1_F14958g [YALI1F14958g]
   MetaNetX MNXR96419

21. C-4 methyl sterol oxidase, EC 1.14.13.72
   H+_p+1 + NADPH + oxygen + zymosterol intermediate 1a -> 2 H2O + NADP(+)_C21H28N7O17P3 + zymosterol intermediate 1b  (cytoplasm)
   Genes: YALI1_F14958g [YALI1F14958g]
   MetaNetX MNXR96419

22. C-4 methyl sterol oxidase, EC 1.14.13.72
   H+_p+1 + NADPH + oxygen + zymosterol intermediate 1b -> H2O + NADP(+)_C21H28N7O17P3 + zymosterol intermediate 1c  (cytoplasm)
   Genes: YALI1_F14958g [YALI1F14958g]
   MetaNetX MNXR96419

23. C-3 sterol keto reductase (zymosterol), EC 1.1.1.270
   H+_p+1 + NADPH + zymosterol intermediate 2 -> NADP(+)_C21H28N7O17P3 + zymosterol  (cytoplasm)
   Genes: COBRAProtein217 [YALI1B22820g]
   Rhea 33459, 33460; KEGG R12405; MetaNetX MNXR151379

24. S-adenosyl-methionine delta-24-sterol-c-methyltransferase, EC 2.1.1.41
   S-adenosyl-L-methionine + zymosterol -> S-adenosyl-L-homocysteine + fecosterol + H+_p+1  (cytoplasm)
   Genes: COBRAProtein613 [YALI1F12138g]
   Rhea 21128, 21129; KEGG R04427; MetaNetX MNXR197765

25. C-5 sterol desaturase, EC 1.14.21.6
   H+_p+1 + NADPH + oxygen + episterol -> 2 H2O + NADP(+)_C21H28N7O17P3 + ergosta-5,7,24(28)-trien-3beta-ol  (cytoplasm)
   Genes: YALI1_D26496g [YALI1D26496g]
   MetaNetX MNXR96423

26. squalene synthase, EC 2.5.1.21
   7 H+_p+1 + NADPH + 2 farnesyl diphosphate -> NADP(+)_C21H28N7O17P3 + 2 diphosphate + squalene  (cytoplasm)
   Genes: COBRAProtein627 [YALI1A09939g]
   MetaNetX MNXR197772

27. C-8 sterol isomerase, EC 5.-.-.-
   fecosterol -> episterol  (cytoplasm)
   Genes: YALI1_B22375g [YALI1B22375g] or YALI1_E38034g [YALI1E38034g]
   Rhea 33435, 33436; KEGG R07497; MetaNetX MNXR96432

28. squalene epoxidase (NAD), EC 1.14.13.132, 1.14.14.17, 1.6.2.2
   oxygen + NADH + squalene -> H2O + (S)-2,3-epoxysqualene + NAD  (endoplasmic reticulum)
   Genes: YALI1_E18961g [YALI1E18961g] and (COBRAProtein214 [YALI1D14199g] or COBRAProtein213 [YALI1D06380g]) and YALI1_D15063g [YALI1D15063g]
   MetaNetX MNXR104528

29. squalene epoxidase (NADP), EC 1.14.13.132, 1.14.14.17
   H+_p+1 + NADPH + oxygen + squalene -> NADP(+)_C21H28N7O17P3 + H2O + (S)-2,3-epoxysqualene  (endoplasmic reticulum)
   Genes: YALI1_E18961g [YALI1E18961g]
   MetaNetX MNXR146441

30. ergosteryl ester hydrolase (16:1), lipid particle
   ergosteryl palmitoleate + H2O -> ergosterol + palmitoleate  (lipid particle)
   Genes: YALI1_E37982g [YALI1E37982g] or COBRAProtein895 [YALI1E00907g]

31. ergosteryl ester hydrolase (18:1), lipid particle
   H2O + ergosteryl oleate -> ergosterol + oleate  (lipid particle)
   Genes: YALI1_E37982g [YALI1E37982g] or COBRAProtein895 [YALI1E00907g]

32. episteryl ester hydrolase (16:1), lipid particle
   H2O + episteryl palmitoleate -> palmitoleate + episterol  (lipid particle)
   Genes: COBRAProtein895 [YALI1E00907g]

33. episteryl ester hydrolase (18:1), lipid particle
   H2O + episteryl oleate -> oleate + episterol  (lipid particle)
   Genes: COBRAProtein895 [YALI1E00907g]

34. fecosteryl ester hydrolase (16:1), lipid particle
   H2O + fecosteryl palmitoleate -> palmitoleate + fecosterol  (lipid particle)
   Genes: COBRAProtein895 [YALI1E00907g]

35. fecosteryl ester hydrolase (18:1), lipid particle
   H2O + fecosteryl oleate -> oleate + fecosterol  (lipid particle)
   Genes: COBRAProtein895 [YALI1E00907g]

36. lanosteryl ester hydrolase (16:1), lipid particle
   H2O + lanosteryl palmitoleate -> palmitoleate + lanosterol  (lipid particle)
   Genes: COBRAProtein895 [YALI1E00907g]

37. lanosteryl ester hydrolase (18:1), lipid particle
   H2O + lanosteryl oleate -> oleate + lanosterol  (lipid particle)
   Genes: COBRAProtein895 [YALI1E00907g]

38. zymosteryl ester hydrolase (16:1), lipid particle
   H2O + zymosteryl palmitoleate -> palmitoleate + zymosterol  (lipid particle)
   Genes: COBRAProtein895 [YALI1E00907g]

39. zymosteryl ester hydrolase (18:1), lipid particle
   H2O + zymosteryl oleate -> oleate + zymosterol  (lipid particle)
   Genes: COBRAProtein895 [YALI1E00907g]

40. zymosteryl ester hydrolase (16:1), cell envelope
   H2O + zymosteryl palmitoleate -> zymosterol + palmitoleate  (endosome)
   Genes: COBRAProtein895 [YALI1E00907g]

41. zymosteryl ester hydrolase (18:1), cell envelope
   H2O + zymosteryl oleate -> zymosterol + oleate  (endosome)
   Genes: COBRAProtein895 [YALI1E00907g]

Genes: YALI1_F09747g, COBRAProtein211, COBRAProtein214, COBRAProtein213, YALI1_A18344g, YALI1_D15063g, YALI1_C30514g, COBRAProtein217, YALI1_F14958g, YALI1_D26496g, YALI1_B22375g, YALI1_E38034g, YALI1_D24361g, YALI1_D05474g, YALI1_B07094g, YALI1_F06787g, COBRAProtein613, YALI1_E18961g, COBRAProtein627, YALI1_E37982g, COBRAProtein895